AGORA2 Acinetobacter baumannii WM99c: Thiamine metabolism
Organism: Acinetobacter baumannii WM99c
13 reactions and 14 genes.

1. 4-amino-5-hydroxymethyl-2-methylpyrimidine synthetase (AHMMPS)
   5-amino-1-(5-phospho-D-ribosyl)imidazole + H2O -> 4-Amino-5-hydroxymethyl-2-methylpyrimidine + glycolaldehyde + 0.5 O2 + phosphate  (cytosol)
   Genes: ABWM_RS0117285

2. hydroxymethylpyrimidine kinase (ATP) (HMPK1), EC 2.7.1.49
   4-Amino-5-hydroxymethyl-2-methylpyrimidine + ATP -> 4-Amino-2-methyl-5-phosphomethylpyrimidine + ADP + H+  (cytosol)
   Genes: ABWM_RS0102160

3. phosphomethylpyrimidine kinase (PMPK), EC 2.7.4.7
   4-Amino-2-methyl-5-phosphomethylpyrimidine + ATP -> 2-Methyl-4-amino-5-hydroxymethylpyrimidine diphosphate + ADP  (cytosol)
   Genes: 945555.3.412_18.peg

4. thiamine-phosphate diphosphorylase (TMPPP), EC 2.5.1.3
   2-Methyl-4-amino-5-hydroxymethylpyrimidine diphosphate + 4-Methyl-5-(2-phosphoethyl)-thiazole + H+ -> Diphosphate + Thiamin monophosphate  (cytosol)
   Genes: ABWM_RS0102945

5. thiamine-phosphate kinase (TMPK), EC 2.7.4.16
   ATP + Thiamin monophosphate -> ADP + Thiamine diphosphate  (cytosol)
   Genes: ABWM_RS0111715

6. Thiamine-phosphate diphosphorylase (TMPPP_1)
   2-Methyl-4-amino-5-hydroxymethylpyrimidine diphosphate + 4-Methyl-5-[2-(phosphonooxy)ethyl]-1,3-thiazole-2-carboxylate + 2 H+ <-> CO2 + Diphosphate + Thiamin monophosphate  (cytosol)
   Genes: 945555.3.567_5.peg

7. 4-amino-2-methyl-5-phosphomethylpyrimidine synthetase (AMPMS2)
   5-amino-1-(5-phospho-D-ribosyl)imidazole + H2O + NAD+ -> 4-Amino-2-methyl-5-phosphomethylpyrimidine + 2 Formate + 3 H+ + NADH  (cytosol)

8. 4-amino-2-methyl-5-phosphomethylpyrimidine synthetase (AMPMS3)
   5-amino-1-(5-phospho-D-ribosyl)imidazole + S-Adenosyl-L-methionine -> 4-Amino-2-methyl-5-phosphomethylpyrimidine + carbon monoxide + 5-Deoxyadenosine + Formate + 2 H+ + L-methionine  (cytosol)
   Genes: 945555.3.3316_16.peg

9. Glycine oxidase (GLYO), EC 1.4.3.19
   Glycine + O2 -> Hydrogen peroxide + Iminoglycine  (cytosol)
   Genes: 945555.3.46.peg

10. Thiazole synthase (DXYTST)
   1-deoxy-D-xylulose 5-phosphate + Iminoglycine + Thiocarboxy-[ThiS protein] <-> 2-[(2R,5Z)-2-Carboxy-4-methylthiazol-5(2H)-ylidene]ethyl phosphate + 2 H2O + H+ + [ThiS protein]  (cytosol)
   Genes: 945555.3.138.peg

11. Glycine oxidase (GLYO1), EC 1.4.3.19, 1.4.3.3
   Glycine + H2O + O2 -> glyoxylate + Hydrogen peroxide + Ammonium  (cytosol)
   Genes: ABWM_RS0100270

12. hydroxyethylthiazole kinase (HETZK), EC 2.7.1.50
   4-Methyl-5-(2-hydroxyethyl)-thiazole + ATP -> 4-Methyl-5-(2-phosphoethyl)-thiazole + ADP + H+  (cytosol)
   Genes: ABWM_RS0114055

13. thiazole phosphate synthesis (THZPSN)
   ATP + L-cysteine + 1-deoxy-D-xylulose 5-phosphate + L-tyrosine -> 4-Hydroxy-benzyl alcohol + 4-Methyl-5-(2-phosphoethyl)-thiazole + L-alanine + AMP + CO2 + H2O + H+ + Diphosphate  (cytosol)
   Genes: ABWM_RS0101265 and ABWM_RS0100730 and ABWM_RS0100725 and unknown genes

Genes: ABWM_RS0117285, 945555.3.3316_16.peg, 945555.3.138.peg, 945555.3.46.peg, ABWM_RS0100270, ABWM_RS0114055, ABWM_RS0102160, 945555.3.412_18.peg, ABWM_RS0101265, ABWM_RS0100730, ABWM_RS0100725, ABWM_RS0111715, ABWM_RS0102945, 945555.3.567_5.peg